AGORA2 Capnocytophaga sp oral taxon 336 str F0502, a genome-scale metabolic model of Capnocytophaga sp oral taxon 336 str F0502: subsystems with one or two reactions

Aminobenzoate degradation
- 4-nitrophenyl phosphate(2-) + H2O → H+ + phosphate + 4-Hydroxynitrobenzene, p-Nitrophenol in the cytosol. 4-Nitrophenyl phosphate phosphohydrolase (EC 3.1.3.1, 3.1.3.2, 3.1.3.41), encoded by HMPREF1528_RS10930.

Pentose and glucuronate interconversions
- D-ribulose 5-phosphate(2-) ⇌ D-Arabinose 5-phosphate in the cytosol. arabinose-5-phosphate isomerase (EC 5.3.1.13), encoded by HMPREF1528_RS04620.

Butanoate metabolism
- crotonoyl-CoA(4-) + H+ + NADH ⇌ Butanoyl-CoA + NAD+ in the cytosol. acyl-CoA dehydrogenase (butanoyl-CoA) (EC 1.3.8.1), encoded by HMPREF1528_RS00220.
- H+ + trans-Hex-2-enoyl-CoA + NADH ⇌ Hexanoyl-CoA (n-C6:0CoA) + NAD+ in the cytosol. acyl-CoA dehydrogenase (hexanoyl-CoA) (EC 1.3.8.1), encoded by HMPREF1528_RS00220.

Nucleotide salvage pathway
- Adenine + 5-Phospho-alpha-D-ribose 1-diphosphate → AMP + Diphosphate in the cytosol. Adenine Phosphoribosyltransferase (EC 2.4.2.7, 2.4.2.8), encoded by HMPREF1528_RS04370.
- 5-Phospho-alpha-D-ribose 1-diphosphate + uracil → Diphosphate + UMP in the cytosol. uracil phosphoribosyltransferase (EC 2.4.2.9), encoded by HMPREF1528_RS02770 and HMPREF1528_RS02770.

Glutathione metabolism
- L-cysteinylglycine + H2O → L-cysteine + Glycine in the cytosol. Alanyl Aminopeptidase (Cys-Gly) (EC 3.4.11.1, 3.4.11.2, 3.4.11.23, 3.4.13.-, 3.4.13.18), encoded by HMPREF1528_RS01280 or HMPREF1528_RS08775.
- L-cysteinylglycine + L-glutamate → Reduced glutathione + H2O in the cytosol. Gamma-glutamyltransferase (EC 2.3.2.2), no gene assigned.

Beta-alanine metabolism
- L-aspartate + H+ → beta-alanine + CO2 in the cytosol. Aspartate 1-Decarboxylase (EC 4.1.1.11, 4.1.1.15), encoded by HMPREF1528_RS07275.

Nucleotide sugar metabolism
- dTTP + D-Glucose 1-phosphate + H+ → dTDP-glucose(2-) + Diphosphate in the cytosol. Glucose-1-Phosphate Thymidylyltransferase (EC 2.7.7.24), encoded by HMPREF1528_RS08375.
- dTDP-glucose(2-) → dTDP-4-dehydro-6-deoxy-alpha-D-glucose(2-) + H2O in the cytosol. DTDPglucose 4, 6-Dehydratase (EC 4.2.1.46), encoded by HMPREF1528_RS06720.

Urea cycle
- L-Glutamate 5-semialdehyde → 1-Pyrroline-5-carboxylate + H2O + H+ in the cytosol. L-Glutamate 5-Semialdehyde Dehydratase (Spontaneous), no gene assigned.

Heparan sulfate degradation
- H2O + Lactulose → D-Fructose + D-Galactose in the cytosol. B-galactosidase (Lactulose), encoded by 1203603.3.385_12.peg.

tRNA Charging
- L-Glutamyl-tRNA(Glu) + H+ + NADPH → L-Glutamate 1-semialdehyde + NADP+ + tRNA (Glu) in the cytosol. glutamyl-tRNA reductase (EC 1.2.1.70), encoded by HMPREF1528_RS05740.
- ATP + L-glutamate + tRNA (Glu) → AMP + L-Glutamyl-tRNA(Glu) + Diphosphate in the cytosol. Glutamyl-tRNA synthetase (EC 6.1.1.17), encoded by HMPREF1528_RS08905.

Miscellaneous
- CO2 + H2O ⇌ H+ + Bicarbonate in the cytosol. Carboxylic Acid Dissociation (EC 4.2.1.1), encoded by HMPREF1528_RS02560.

Histidine metabolism
- L-histidine → Ammonium + Urocanate in the cytosol. Histidase (EC 4.3.1.3), encoded by HMPREF1528_RS02175 or HMPREF1528_RS11185.

Biosynthesis of siderophore group nonribosomal peptides
- H2O + Isochorismate → 2,3-Dihydro-2,3-dihydroxybenzoate + Pyruvate in the cytosol. isochorismatase (EC 3.3.2.1), encoded by HMPREF1528_RS03120.

Nitrogen metabolism
- Menaquinol 8 [cytosol] + 2 Nitric oxide [periplasm] ⇌ H2O [periplasm] + Menaquinone 8 [cytosol] + Nitrous oxide [periplasm]. Nitrous-oxide:(acceptor) oxidoreductase (NO-forming), periplasmatic, no gene assigned.

Plant polysaccharide degradation
- H2O + Raffinose → D-Fructose + Melibiose in the cytosol. raffinose hydrolyzing enzyme (EC 3.2.1.26), encoded by HMPREF1528_RS06685.

ROS detoxification
- 2 H+ + 2 superoxide → Hydrogen peroxide + O2 in the cytosol. Superoxide Dismutase (EC 1.15.1.1), encoded by HMPREF1528_RS11135.
- Hydrogen peroxide + Reduced thioredoxin → 2 H2O + Oxidized thioredoxin in the cytosol. hydrogen peroxide reductase (thioredoxin) (EC 1.11.1.7), encoded by HMPREF1528_RS06220 or HMPREF1528_RS00930.